KBase model GCF_000521505.1: Carotenoid biosynthesis
Organism: Advenella mimigardefordensis DPN7
3 reactions and 2 genes.
The model file names no subsystems; reactions are grouped by the subsystem or pathway that their identifiers have in BiGG, VMH, KEGG or MetaCyc, so a group may be only a fragment of its pathway.

1. Geranylgeranyl-diphosphate:geranylgeranyl-diphosphate geranylgeranyltransferase, EC 2.5.1.32, 2.5.1.99
   2 Geranylgeranyl diphosphate -> PPi + H+ + Prephytoene diphosphate  (cytosol)
   Genes: MIM_RS07915 and MIM_RS07920
   KEGG R02065

2. prephytoene diphosphate:geranylgeranyl-diphosphate geranylgeranyltransferase, EC 2.5.1.32
   Prephytoene diphosphate -> PPi + H+ + 15-cis-Phytoene  (cytosol)
   Genes: MIM_RS07915 and MIM_RS07920
   KEGG R04218

3. prephytoene diphosphate:geranylgeranyl-diphosphate geranylgeranyltransferase, EC 2.5.1.32
   Prephytoene diphosphate -> PPi + H+ + Phytoene  (cytosol)
   Genes: MIM_RS07915 and MIM_RS07920
   KEGG R07270

Genes: MIM_RS07915, MIM_RS07920